AGORA2 Corynebacterium glucuronolyticum ATCC 51867: Pyrimidine catabolism
Organism: Corynebacterium glucuronolyticum ATCC 51867
8 reactions and 6 genes.

1. DUTP Diphosphatase (DUTPDP), EC 3.6.1.-, 3.6.1.23, 3.6.1.9
   dUTP + H2O -> dUMP + H+ + Diphosphate  (cytosol)
   Genes: g.2213.peg.2033 or (g.2213.peg.306 or g.2213.peg.2350)

2. 5-Nucleotidase (dUMP) (NTD1), EC 3.1.3.5, 3.1.3.89
   dUMP + H2O -> Deoxyuridine + phosphate  (cytosol)
   Genes: g.2213.peg.970 or g.2213.peg.449

3. 5-Nucleotidase (UMP) (NTD2), EC 3.1.3.5
   H2O + UMP -> phosphate + Uridine  (cytosol)
   Genes: g.2213.peg.970 or g.2213.peg.449

4. 5-Nucleotidase (dCMP) (NTD3), EC 3.1.3.5, 3.1.3.89
   dCMP + H2O -> Deoxycytidine + phosphate  (cytosol)
   Genes: g.2213.peg.449 or g.2213.peg.970

5. Deoxycytidine Deaminase (DCYTD), EC 3.5.4.5
   Deoxycytidine + H2O + H+ -> Deoxyuridine + Ammonium  (cytosol)
   Genes: g.2213.peg.537

6. 5-Nucleotidase (CMP) (NTD4), EC 3.1.3.5, 3.1.3.91
   CMP + H2O -> Cytidine + phosphate  (cytosol)
   Genes: g.2213.peg.970 or g.2213.peg.449

7. Cytidine Deaminase (CYTD), EC 3.5.4.5
   Cytidine + H2O + H+ -> Ammonium + Uridine  (cytosol)
   Genes: g.2213.peg.537

8. 5-Nucleotidase (dTMP) (NTD5), EC 3.1.3.35, 3.1.3.5, 3.1.3.89
   dTMP + H2O -> phosphate + Thymidine  (cytosol)
   Genes: g.2213.peg.449 or g.2213.peg.970